One subsystem of KBase model GCF_000230895.2, a genome-scale metabolic model of Mycolicibacterium rhodesiae NBB3: 36 reactions and 115 genes.
The model file names no subsystems; reactions are grouped by the subsystem or pathway that their identifiers have in BiGG, VMH, KEGG or MetaCyc, so a group may be only a fragment of its pathway.

1. Butyryl-[acyl-carrier protein]:malonyl-CoA C-acyltransferase(decarboxylating, oxoacyl- and enoyl-reducing and thioester-hydrolysing), EC 1.3.1.10
   NADPH + 2 H+ + But-2-enoyl-[acyl-carrier protein] -> NADP + Butyryl-ACP  (cytosol)
   Genes: MYCRHN_RS21460 and MYCRHN_RS20730 and MYCRHN_RS13315

2. butyryl-[acyl-carrier protein]:malonyl-[acyl-carrier-protein] C-acyltransferase (decarboxylating), EC 2.3.1.179, 2.3.1.180, 2.3.1.41
   Butyryl-ACP + Malonyl-acyl-carrierprotein- -> CO2 + 3-Oxohexanoyl-[acp] + ACP  (cytosol)
   Genes: MYCRHN_RS04705 and MYCRHN_RS03185 and MYCRHN_RS21585 and MYCRHN_RS00075 and MYCRHN_RS29730 and MYCRHN_RS21590

3. (3R)-3-Hydroxyhexanoyl-[acyl-carrier-protein]:NADP+ oxidoreductase, EC 1.1.1.100, 2.3.1.85, 2.3.1.86
   NADP + D-3-Hydroxyhexanoyl-[acp] <-> NADPH + 3-Oxohexanoyl-[acp]  (cytosol)
   Genes: MYCRHN_RS28345 and MYCRHN_RS29695 and MYCRHN_RS00740 and MYCRHN_RS30505 and MYCRHN_RS23035 and MYCRHN_RS27475 and MYCRHN_RS00240 and MYCRHN_RS08545 and MYCRHN_RS26515 and MYCRHN_RS00585 and MYCRHN_RS06350 and MYCRHN_RS23840 and MYCRHN_RS00235 and MYCRHN_RS30905 and MYCRHN_RS18905 and MYCRHN_RS17260 and MYCRHN_RS15190 and MYCRHN_RS30520 and MYCRHN_RS00530 and MYCRHN_RS00390 and MYCRHN_RS11810 and MYCRHN_RS25765 and MYCRHN_RS03540 and MYCRHN_RS30490 and MYCRHN_RS13240 and MYCRHN_RS00770 and MYCRHN_RS29575 and MYCRHN_RS19260 and MYCRHN_RS19635 and MYCRHN_RS07130 and MYCRHN_RS19445 and MYCRHN_RS30245 and MYCRHN_RS14405 and MYCRHN_RS00630 and MYCRHN_RS22530 and MYCRHN_RS06830 and MYCRHN_RS07285 and MYCRHN_RS19310 and MYCRHN_RS17025 and MYCRHN_RS14310 and MYCRHN_RS00255 and MYCRHN_RS19180 and MYCRHN_RS00720 and MYCRHN_RS00260

4. [Acyl-carrier-protein] acetyltransferase
   CoA + H+ + hexadecanoyl-acp <-> Palmitoyl-CoA + ACP  (cytosol)
   Genes: MYCRHN_RS00325 and MYCRHN_RS21600 and MYCRHN_RS01350

5. Malonyl-CoA:[acyl-carrier-protein] S-malonyltransferase, EC 2.3.1.39, 2.3.1.85, 2.3.1.86
   H+ + Malonyl-CoA + ACP <-> CoA + Malonyl-acyl-carrierprotein-  (cytosol)
   Genes: MYCRHN_RS00325 and MYCRHN_RS21600 and MYCRHN_RS01350

6. hexanoyl-[acyl-carrier protein]:malonyl-[acyl-carrier-protein] C-acyltransferase (decarboxylating), EC 2.3.1.179, 2.3.1.180, 2.3.1.41
   H+ + Hexanoyl-ACP + Malonyl-acyl-carrierprotein- -> CO2 + 3-oxooctanoyl-acp + ACP  (cytosol)
   Genes: MYCRHN_RS04705 and MYCRHN_RS03185 and MYCRHN_RS21585 and MYCRHN_RS00075 and MYCRHN_RS29730 and MYCRHN_RS21590

7. (3R)-3-Hydroxyoctanoyl-[acyl-carrier-protein]:NADP+ oxidoreductase, EC 1.1.1.100, 2.3.1.85, 2.3.1.86
   NADP + (R)-3-Hydroxyoctanoyl-[acyl-carrier protein] <-> NADPH + H+ + 3-oxooctanoyl-acp  (cytosol)
   Genes: MYCRHN_RS28345 and MYCRHN_RS29695 and MYCRHN_RS00740 and MYCRHN_RS30505 and MYCRHN_RS23035 and MYCRHN_RS27475 and MYCRHN_RS00240 and MYCRHN_RS08545 and MYCRHN_RS26515 and MYCRHN_RS00235 and MYCRHN_RS06350 and MYCRHN_RS23840 and MYCRHN_RS00585 and MYCRHN_RS30905 and MYCRHN_RS18905 and MYCRHN_RS17260 and MYCRHN_RS00390 and MYCRHN_RS15190 and MYCRHN_RS00530 and MYCRHN_RS30520 and MYCRHN_RS11810 and MYCRHN_RS25765 and MYCRHN_RS03540 and MYCRHN_RS30490 and MYCRHN_RS13240 and MYCRHN_RS00770 and MYCRHN_RS29575 and MYCRHN_RS19260 and MYCRHN_RS19635 and MYCRHN_RS19445 and MYCRHN_RS07130 and MYCRHN_RS30245 and MYCRHN_RS14405 and MYCRHN_RS00630 and MYCRHN_RS22530 and MYCRHN_RS06830 and MYCRHN_RS07285 and MYCRHN_RS19310 and MYCRHN_RS17025 and MYCRHN_RS14310 and MYCRHN_RS00255 and MYCRHN_RS19180 and MYCRHN_RS00720 and MYCRHN_RS00260

8. acetyl-CoA:[acyl-carrier-protein] S-acetyltransferase, EC 2.3.1.179, 2.3.1.180, 2.3.1.38
   Acetyl-CoA + ACP <-> CoA + Acetyl-ACP  (cytosol)
   Genes: MYCRHN_RS04705 and MYCRHN_RS03185 and MYCRHN_RS21585 and MYCRHN_RS00075 and MYCRHN_RS29730 and MYCRHN_RS21590

9. Acyl-[acyl-carrier-protein]:malonyl-[acyl-carrier-protein] C-acyltransferase (decarboxylating), EC 2.3.1.179, 2.3.1.180, 2.3.1.41
   Malonyl-acyl-carrierprotein- + Acetyl-ACP -> CO2 + Acetoacetyl-ACP + ACP  (cytosol)
   Genes: MYCRHN_RS04705 and MYCRHN_RS03185 and MYCRHN_RS21585 and MYCRHN_RS00075 and MYCRHN_RS29730 and MYCRHN_RS21590

10. (3R)-3-Hydroxybutanoyl-[acyl-carrier protein]:NADP+ oxidoreductase, EC 1.1.1.100, 2.3.1.85, 2.3.1.86
   NADP + (R)-3-Hydroxybutanoyl-[acyl-carrier protein] <-> NADPH + Acetoacetyl-ACP  (cytosol)
   Genes: MYCRHN_RS28345 and MYCRHN_RS29695 and MYCRHN_RS00740 and MYCRHN_RS30505 and MYCRHN_RS27475 and MYCRHN_RS00240 and MYCRHN_RS08545 and MYCRHN_RS26515 and MYCRHN_RS00235 and MYCRHN_RS06350 and MYCRHN_RS00585 and MYCRHN_RS23840 and MYCRHN_RS30905 and MYCRHN_RS18905 and MYCRHN_RS17260 and MYCRHN_RS00720 and MYCRHN_RS00390 and MYCRHN_RS30520 and MYCRHN_RS00530 and MYCRHN_RS15190 and MYCRHN_RS11810 and MYCRHN_RS25765 and MYCRHN_RS03540 and MYCRHN_RS30490 and MYCRHN_RS00770 and MYCRHN_RS13240 and MYCRHN_RS29575 and MYCRHN_RS19260 and MYCRHN_RS19445 and MYCRHN_RS07130 and MYCRHN_RS19635 and MYCRHN_RS30245 and MYCRHN_RS14405 and MYCRHN_RS00630 and MYCRHN_RS22530 and MYCRHN_RS06830 and MYCRHN_RS07285 and MYCRHN_RS19310 and MYCRHN_RS14310 and MYCRHN_RS17025 and MYCRHN_RS00255 and MYCRHN_RS19180 and MYCRHN_RS23035 and MYCRHN_RS00260

11. Decanoyl-[acyl-carrier protein]:malonyl-[acyl-carrier-protein] C-acyltransferase (decarboxylating), EC 2.3.1.179, 2.3.1.180, 2.3.1.41
   Decanoyl-ACP + Malonyl-acyl-carrierprotein- -> CO2 + 3-oxododecanoyl-acp + ACP  (cytosol)
   Genes: MYCRHN_RS04705 and MYCRHN_RS03185 and MYCRHN_RS21585 and MYCRHN_RS00075 and MYCRHN_RS29730 and MYCRHN_RS21590

12. (3R)-3-Hydroxydodecanoyl-[acyl-carrier-protein]:NADP+ oxidoreductase, EC 1.1.1.100, 2.3.1.85, 2.3.1.86
   NADP + D-3-Hydroxydodecanoyl-[acp] <-> NADPH + 3-oxododecanoyl-acp  (cytosol)
   Genes: MYCRHN_RS28345 and MYCRHN_RS29695 and MYCRHN_RS00740 and MYCRHN_RS30505 and MYCRHN_RS27475 and MYCRHN_RS00240 and MYCRHN_RS08545 and MYCRHN_RS26515 and MYCRHN_RS00235 and MYCRHN_RS06350 and MYCRHN_RS00585 and MYCRHN_RS23840 and MYCRHN_RS30905 and MYCRHN_RS18905 and MYCRHN_RS17260 and MYCRHN_RS00720 and MYCRHN_RS00390 and MYCRHN_RS30520 and MYCRHN_RS00530 and MYCRHN_RS15190 and MYCRHN_RS11810 and MYCRHN_RS25765 and MYCRHN_RS03540 and MYCRHN_RS30490 and MYCRHN_RS00770 and MYCRHN_RS13240 and MYCRHN_RS29575 and MYCRHN_RS19260 and MYCRHN_RS19445 and MYCRHN_RS07130 and MYCRHN_RS19635 and MYCRHN_RS30245 and MYCRHN_RS14405 and MYCRHN_RS00630 and MYCRHN_RS22530 and MYCRHN_RS06830 and MYCRHN_RS07285 and MYCRHN_RS19310 and MYCRHN_RS14310 and MYCRHN_RS17025 and MYCRHN_RS00255 and MYCRHN_RS19180 and MYCRHN_RS23035 and MYCRHN_RS00260

13. dodecanoyl-[acyl-carrier-protein]:malonyl-[acyl-carrier-protein] C-acyltransferase (decarboxylating), EC 2.3.1.179, 2.3.1.180, 2.3.1.41
   Dodecanoyl-ACP + Malonyl-acyl-carrierprotein- -> CO2 + 3-oxotetradecanoyl-acp + ACP  (cytosol)
   Genes: MYCRHN_RS04705 and MYCRHN_RS03185 and MYCRHN_RS21585 and MYCRHN_RS00075 and MYCRHN_RS29730 and MYCRHN_RS21590

14. (3R)-3-Hydroxytetradecanoyl-[acyl-carrier-protein]:NADP+ oxidoreductase, EC 1.1.1.100, 2.3.1.85, 2.3.1.86
   NADP + HMA <-> NADPH + 3-oxotetradecanoyl-acp  (cytosol)
   Genes: MYCRHN_RS28345 and MYCRHN_RS29695 and MYCRHN_RS00740 and MYCRHN_RS30505 and MYCRHN_RS27475 and MYCRHN_RS00240 and MYCRHN_RS08545 and MYCRHN_RS26515 and MYCRHN_RS00235 and MYCRHN_RS00585 and MYCRHN_RS23840 and MYCRHN_RS06350 and MYCRHN_RS30905 and MYCRHN_RS18905 and MYCRHN_RS17260 and MYCRHN_RS00720 and MYCRHN_RS00390 and MYCRHN_RS15190 and MYCRHN_RS00530 and MYCRHN_RS30520 and MYCRHN_RS11810 and MYCRHN_RS25765 and MYCRHN_RS03540 and MYCRHN_RS30490 and MYCRHN_RS00770 and MYCRHN_RS13240 and MYCRHN_RS29575 and MYCRHN_RS19260 and MYCRHN_RS19445 and MYCRHN_RS07130 and MYCRHN_RS19635 and MYCRHN_RS30245 and MYCRHN_RS14405 and MYCRHN_RS00630 and MYCRHN_RS22530 and MYCRHN_RS06830 and MYCRHN_RS07285 and MYCRHN_RS19310 and MYCRHN_RS14310 and MYCRHN_RS17025 and MYCRHN_RS00255 and MYCRHN_RS19180 and MYCRHN_RS23035 and MYCRHN_RS00260

15. Tetradecanoyl-[acyl-carrier protein]:malonyl-[acyl-carrier-protein] C-acyltransferase (decarboxylating), EC 2.3.1.179, 2.3.1.180, 2.3.1.41
   Myristoyl-ACP + Malonyl-acyl-carrierprotein- -> CO2 + 3-oxohexadecanoyl-acp + ACP  (cytosol)
   Genes: MYCRHN_RS04705 and MYCRHN_RS03185 and MYCRHN_RS21585 and MYCRHN_RS00075 and MYCRHN_RS29730 and MYCRHN_RS21590

16. (3R)-3-Hydroxypalmitoyl-[acyl-carrier-protein]:NADP+ oxidoreductase, EC 1.1.1.100, 2.3.1.85, 2.3.1.86
   NADP + R-3-hydroxypalmitoyl-acyl-carrierprotein- <-> NADPH + 3-oxohexadecanoyl-acp  (cytosol)
   Genes: MYCRHN_RS28345 and MYCRHN_RS29695 and MYCRHN_RS00740 and MYCRHN_RS30505 and MYCRHN_RS23035 and MYCRHN_RS27475 and MYCRHN_RS00240 and MYCRHN_RS08545 and MYCRHN_RS26515 and MYCRHN_RS00585 and MYCRHN_RS06350 and MYCRHN_RS23840 and MYCRHN_RS00235 and MYCRHN_RS30905 and MYCRHN_RS18905 and MYCRHN_RS17260 and MYCRHN_RS30520 and MYCRHN_RS15190 and MYCRHN_RS00530 and MYCRHN_RS00390 and MYCRHN_RS11810 and MYCRHN_RS25765 and MYCRHN_RS03540 and MYCRHN_RS30490 and MYCRHN_RS13240 and MYCRHN_RS00770 and MYCRHN_RS29575 and MYCRHN_RS19260 and MYCRHN_RS19635 and MYCRHN_RS07130 and MYCRHN_RS19445 and MYCRHN_RS30245 and MYCRHN_RS14405 and MYCRHN_RS00630 and MYCRHN_RS22530 and MYCRHN_RS06830 and MYCRHN_RS07285 and MYCRHN_RS19310 and MYCRHN_RS17025 and MYCRHN_RS14310 and MYCRHN_RS00255 and MYCRHN_RS19180 and MYCRHN_RS00720 and MYCRHN_RS00260

17. Octanoyl-[acyl-carrier protein]:malonyl-[acyl-carrier-protein] C-acyltransferase (decarboxylating), EC 2.3.1.179, 2.3.1.180, 2.3.1.41
   Octanoyl-ACP + Malonyl-acyl-carrierprotein- -> CO2 + 3-oxodecanoyl-acp + ACP  (cytosol)
   Genes: MYCRHN_RS04705 and MYCRHN_RS03185 and MYCRHN_RS21585 and MYCRHN_RS00075 and MYCRHN_RS29730 and MYCRHN_RS21590

18. (3R)-3-Hydroxydecanoyl-[acyl-carrier-protein]:NADP+ oxidoreductase, EC 1.1.1.100, 2.3.1.85, 2.3.1.86
   NADP + (R)-3-Hydroxydecanoyl-[acyl-carrier protein] <-> NADPH + H+ + 3-oxodecanoyl-acp  (cytosol)
   Genes: MYCRHN_RS28345 and MYCRHN_RS29695 and MYCRHN_RS00740 and MYCRHN_RS30505 and MYCRHN_RS27475 and MYCRHN_RS00240 and MYCRHN_RS08545 and MYCRHN_RS26515 and MYCRHN_RS00585 and MYCRHN_RS06350 and MYCRHN_RS23840 and MYCRHN_RS00235 and MYCRHN_RS30905 and MYCRHN_RS18905 and MYCRHN_RS17260 and MYCRHN_RS00720 and MYCRHN_RS15190 and MYCRHN_RS30520 and MYCRHN_RS00530 and MYCRHN_RS00390 and MYCRHN_RS11810 and MYCRHN_RS25765 and MYCRHN_RS03540 and MYCRHN_RS30490 and MYCRHN_RS00770 and MYCRHN_RS13240 and MYCRHN_RS29575 and MYCRHN_RS19260 and MYCRHN_RS19445 and MYCRHN_RS07130 and MYCRHN_RS19635 and MYCRHN_RS30245 and MYCRHN_RS14405 and MYCRHN_RS00630 and MYCRHN_RS22530 and MYCRHN_RS06830 and MYCRHN_RS07285 and MYCRHN_RS19310 and MYCRHN_RS14310 and MYCRHN_RS17025 and MYCRHN_RS00255 and MYCRHN_RS19180 and MYCRHN_RS23035 and MYCRHN_RS00260

19. biotin-carboxyl-carrier-protein:carbon-dioxide ligase (ADP-forming), EC 6.3.4.14
   ATP + H2CO3 + Holo-[carboxylase] <-> ADP + Phosphate + H+ + Carboxybiotin-carboxyl-carrier protein  (cytosol)
   Genes: MYCRHN_RS02180

20. Dodecanoyl-[acyl-carrier protein]:malonyl-CoA C-acyltransferase(decarboxylating, oxoacyl- and enoyl-reducing), EC 1.3.1.9, 2.3.1.86
   NADH + 2 H+ + (2E)-Dodecenoyl-[acp] -> NAD + Dodecanoyl-ACP  (cytosol)
   Genes: MYCRHN_RS25760 and MYCRHN_RS30445

21. Tetradecanoyl-[acyl-carrier protein]:malonyl-CoA C-acyltransferase(decarboxylating, oxoacyl- and enoyl-reducing and thioester-hydrolysing), EC 1.3.1.10, 2.3.1.85
   NADPH + 2 H+ + (2E)-Tetradecenoyl-[acp] -> NADP + Myristoyl-ACP  (cytosol)
   Genes: MYCRHN_RS21460 and MYCRHN_RS20730 and MYCRHN_RS13315

22. Decanoyl-[acyl-carrier protein]:malonyl-CoA C-acyltransferase(decarboxylating, oxoacyl- and enoyl-reducing), EC 1.3.1.9, 2.3.1.86
   NADH + 2 H+ + (2E)-Decenoyl-[acp] -> NAD + Decanoyl-ACP  (cytosol)
   Genes: MYCRHN_RS25760 and MYCRHN_RS30445

23. Decanoyl-[acyl-carrier protein]:malonyl-CoA C-acyltransferase(decarboxylating, oxoacyl- and enoyl-reducing and thioester-hydrolysing), EC 1.3.1.10, 2.3.1.85
   NADPH + 2 H+ + (2E)-Decenoyl-[acp] -> NADP + Decanoyl-ACP  (cytosol)
   Genes: MYCRHN_RS21460 and MYCRHN_RS20730 and MYCRHN_RS13315

24. Butyryl-[acyl-carrier protein]:malonyl-CoA C-acyltransferase(decarboxylating, oxoacyl- and enoyl-reducing), EC 1.3.1.9, 2.3.1.86
   NADH + 2 H+ + But-2-enoyl-[acyl-carrier protein] -> NAD + Butyryl-ACP  (cytosol)
   Genes: MYCRHN_RS25760 and MYCRHN_RS30445

25. rxn07579, EC 1.3.1.-, 1.3.1.9
   NADH + H+ + (2E)-Octadecenoyl-[acp] <-> NAD + Stearoyl-[acyl-carrier protein]  (cytosol)
   Genes: MYCRHN_RS25760 and MYCRHN_RS30445

26. fatty-acid--CoA ligase (hexadecenoate), peroxisomal
   ATP + CoA + hexadecenoate -> PPi + AMP + Hexadecenoyl-CoA  (cytosol)
   Genes: MYCRHN_RS19760 and MYCRHN_RS23175 and MYCRHN_RS23115 and MYCRHN_RS30230 and MYCRHN_RS03980 and MYCRHN_RS31195 and MYCRHN_RS04880 and MYCRHN_RS13215 and MYCRHN_RS07490 and MYCRHN_RS30105 and MYCRHN_RS17845 and MYCRHN_RS11345 and MYCRHN_RS29675 and MYCRHN_RS26710 and MYCRHN_RS16550 and MYCRHN_RS29665 and MYCRHN_RS22980 and MYCRHN_RS11400 and MYCRHN_RS14710 and MYCRHN_RS29600 and MYCRHN_RS30040 and MYCRHN_RS25215 and MYCRHN_RS06845 and MYCRHN_RS18960 and MYCRHN_RS04610 and MYCRHN_RS01325 and MYCRHN_RS07340 and MYCRHN_RS19750 and MYCRHN_RS06505 and MYCRHN_RS07800 and MYCRHN_RS05670 and MYCRHN_RS14765 and MYCRHN_RS20715 and MYCRHN_RS28275 and MYCRHN_RS00725 and MYCRHN_RS13055 and MYCRHN_RS13225 and MYCRHN_RS23045 and MYCRHN_RS05060 and MYCRHN_RS17895 and MYCRHN_RS30305 and MYCRHN_RS29670 and MYCRHN_RS24195 and MYCRHN_RS12775 and MYCRHN_RS20310 and MYCRHN_RS05130 and MYCRHN_RS25140 and MYCRHN_RS01435 and MYCRHN_RS01310 and MYCRHN_RS22015 and MYCRHN_RS29520 and MYCRHN_RS24305 and MYCRHN_RS11075 and MYCRHN_RS19200 and MYCRHN_RS07050

27. Hexanoyl-[acyl-carrier protein]:oxoacyl- and enoyl-reducing and thioester-hydrolysing), EC 1.3.1.10, 1.3.1.39, 2.3.1.85
   NADPH + H+ + (2E)-Hexenoyl-[acp] -> NADP + Hexanoyl-ACP  (cytosol)
   Genes: MYCRHN_RS21460 and MYCRHN_RS20730 and MYCRHN_RS13315

28. Octanoyl-[acyl-carrier protein]:malonyl-CoA C-acyltransferase(decarboxylating, oxoacyl- and enoyl-reducing), EC 1.3.1.9, 2.3.1.86
   NADH + H+ + (2E)-Octenoyl-[acp] -> NAD + Octanoyl-ACP  (cytosol)
   Genes: MYCRHN_RS25760 and MYCRHN_RS30445

29. Palmitate:CoA ligase (AMP-forming), EC 6.2.1.3
   ATP + CoA + Palmitate -> PPi + AMP + H+ + Palmitoyl-CoA  (cytosol)
   Genes: MYCRHN_RS19760 and MYCRHN_RS23175 and MYCRHN_RS03980 and MYCRHN_RS19200 and MYCRHN_RS23115 and MYCRHN_RS04880 and MYCRHN_RS13215 and MYCRHN_RS07490 and MYCRHN_RS30105 and MYCRHN_RS17845 and MYCRHN_RS11345 and MYCRHN_RS26710 and MYCRHN_RS29675 and MYCRHN_RS16550 and MYCRHN_RS29665 and MYCRHN_RS22980 and MYCRHN_RS11400 and MYCRHN_RS14710 and MYCRHN_RS29600 and MYCRHN_RS30040 and MYCRHN_RS22015 and MYCRHN_RS25215 and MYCRHN_RS06845 and MYCRHN_RS18960 and MYCRHN_RS04610 and MYCRHN_RS01325 and MYCRHN_RS07340 and MYCRHN_RS19750 and MYCRHN_RS06505 and MYCRHN_RS07800 and MYCRHN_RS05670 and MYCRHN_RS14765 and MYCRHN_RS20715 and MYCRHN_RS28275 and MYCRHN_RS13055 and MYCRHN_RS00725 and MYCRHN_RS13225 and MYCRHN_RS05060 and MYCRHN_RS17895 and MYCRHN_RS30305 and MYCRHN_RS29670 and MYCRHN_RS24195 and MYCRHN_RS12775 and MYCRHN_RS20310 and MYCRHN_RS05130 and MYCRHN_RS25140 and MYCRHN_RS29520 and MYCRHN_RS01435 and MYCRHN_RS01310 and MYCRHN_RS31195 and MYCRHN_RS30230 and MYCRHN_RS24305 and MYCRHN_RS11075 and MYCRHN_RS23045 and MYCRHN_RS07050

30. Hexadecanoyl-[acyl-carrier protein:malonyl-CoA C-acyltransferase(decarboxylating, oxoacyl- and enoyl-reducing and thioester-hydrolysing), EC 1.3.1.10, 2.3.1.85
   NADPH + H+ + (2E)-Hexadecenoyl-[acp] -> NADP + hexadecanoyl-acp  (cytosol)
   Genes: MYCRHN_RS21460 and MYCRHN_RS20730 and MYCRHN_RS13315

31. Acetyl-CoA:carbon-dioxide ligase (ADP-forming), EC 6.4.1.2
   ATP + Acetyl-CoA + H2CO3 <-> ADP + Phosphate + H+ + Malonyl-CoA  (cytosol)
   Genes: MYCRHN_RS01790

32. Dodecanoyl-[acyl-carrier protein]: malonyl-CoA C-acyltransferase(decarboxylating, oxoacyl- and enoyl-reducing and thioester-hydrolysing), EC 1.3.1.10, 1.3.1.39, 2.3.1.85
   NADPH + 2 H+ + (2E)-Dodecenoyl-[acp] -> NADP + Dodecanoyl-ACP  (cytosol)
   Genes: MYCRHN_RS21460 and MYCRHN_RS20730 and MYCRHN_RS13315

33. Hexadecanoyl-[acyl-carrier protein]:malonyl-CoA C-acyltransferase(decarboxylating, oxoacyl- and enoyl-reducing), EC 1.3.1.9, 2.3.1.86
   NADH + H+ + (2E)-Hexadecenoyl-[acp] -> NAD + hexadecanoyl-acp  (cytosol)
   Genes: MYCRHN_RS25760 and MYCRHN_RS30445

34. Tetradecanoyl-[acyl-carrier protein]:malonyl-CoA C-acyltransferase(decarboxylating, oxoacyl- and enoyl-reducing), EC 1.3.1.9, 2.3.1.86
   NADH + 2 H+ + (2E)-Tetradecenoyl-[acp] -> NAD + Myristoyl-ACP  (cytosol)
   Genes: MYCRHN_RS25760 and MYCRHN_RS30445

35. Octanoyl-[acyl-carrier protein]:malonyl-CoA C-acyltransferase(decarboxylating, oxoacyl- and enoyl-reducing and thioester-hydrolysing), EC 1.3.1.10, 1.3.1.39, 2.3.1.85
   NADPH + H+ + (2E)-Octenoyl-[acp] -> NADP + Octanoyl-ACP  (cytosol)
   Genes: MYCRHN_RS20730 and MYCRHN_RS21460 and MYCRHN_RS13315

36. Hexanoyl-[acyl-carrier protein]:malonyl-CoA C-acyltransferase(decarboxylating, oxoacyl- and enoyl-reducing), EC 1.3.1.9, 2.3.1.86
   NADH + H+ + (2E)-Hexenoyl-[acp] -> NAD + Hexanoyl-ACP  (cytosol)
   Genes: MYCRHN_RS25760 and MYCRHN_RS30445

Genes: MYCRHN_RS21460, MYCRHN_RS20730, MYCRHN_RS13315, MYCRHN_RS04705, MYCRHN_RS03185, MYCRHN_RS21585, MYCRHN_RS00075, MYCRHN_RS29730, MYCRHN_RS21590, MYCRHN_RS02180, MYCRHN_RS25760, MYCRHN_RS30445, MYCRHN_RS00325, MYCRHN_RS21600, MYCRHN_RS01350, MYCRHN_RS28345, MYCRHN_RS29695, MYCRHN_RS00740, MYCRHN_RS30505, MYCRHN_RS23035, MYCRHN_RS27475, MYCRHN_RS00240, MYCRHN_RS08545, MYCRHN_RS26515, MYCRHN_RS00585, MYCRHN_RS06350, MYCRHN_RS23840, MYCRHN_RS00235, MYCRHN_RS30905, MYCRHN_RS18905, MYCRHN_RS17260, MYCRHN_RS30520, MYCRHN_RS15190, MYCRHN_RS00530, MYCRHN_RS00390, MYCRHN_RS11810, MYCRHN_RS25765, MYCRHN_RS03540, MYCRHN_RS30490, MYCRHN_RS13240, MYCRHN_RS00770, MYCRHN_RS29575, MYCRHN_RS19260, MYCRHN_RS19635, MYCRHN_RS07130, MYCRHN_RS19445, MYCRHN_RS30245, MYCRHN_RS14405, MYCRHN_RS00630, MYCRHN_RS22530, MYCRHN_RS06830, MYCRHN_RS07285, MYCRHN_RS19310, MYCRHN_RS17025, MYCRHN_RS14310, MYCRHN_RS00255, MYCRHN_RS19180, MYCRHN_RS00720, MYCRHN_RS00260, MYCRHN_RS19760, MYCRHN_RS23175, MYCRHN_RS23115, MYCRHN_RS30230, MYCRHN_RS03980, MYCRHN_RS31195, MYCRHN_RS04880, MYCRHN_RS13215, MYCRHN_RS07490, MYCRHN_RS30105, MYCRHN_RS17845, MYCRHN_RS11345, MYCRHN_RS29675, MYCRHN_RS26710, MYCRHN_RS16550, MYCRHN_RS29665, MYCRHN_RS22980, MYCRHN_RS11400, MYCRHN_RS14710, MYCRHN_RS29600, MYCRHN_RS30040, MYCRHN_RS25215, MYCRHN_RS06845, MYCRHN_RS18960, MYCRHN_RS04610, MYCRHN_RS01325, MYCRHN_RS07340, MYCRHN_RS19750, MYCRHN_RS06505, MYCRHN_RS07800, MYCRHN_RS05670, MYCRHN_RS14765, MYCRHN_RS20715, MYCRHN_RS28275, MYCRHN_RS00725, MYCRHN_RS13055, MYCRHN_RS13225, MYCRHN_RS23045, MYCRHN_RS05060, MYCRHN_RS17895, MYCRHN_RS30305, MYCRHN_RS29670, MYCRHN_RS24195, MYCRHN_RS12775, MYCRHN_RS20310, MYCRHN_RS05130, MYCRHN_RS25140, MYCRHN_RS01435, MYCRHN_RS01310, MYCRHN_RS22015, MYCRHN_RS29520, MYCRHN_RS24305, MYCRHN_RS11075, MYCRHN_RS19200, MYCRHN_RS07050, MYCRHN_RS01790

Subsystem: Fatty acid biosynthesis